Organism: Bos taurus
Category: Metabolic
Propagated by homology from PW039984

Reactions among these elements:
1. Dihydroxyacetone phosphate + NADH => Glycerol 3-phosphate + NAD; catalyst: Glycerol-3-phosphate dehydrogenase [NAD(+)], cytoplasmic (GPD1)
2. Anteisopentacosanoyl-CoA + Glycerol 3-phosphate => Coenzyme A + LysoPA(a-25:0/0:0); catalyst: Glycerol-3-phosphate acyltransferase (GNPAT)
3. LysoPA(a-25:0/0:0) + Docosanoyl-CoA => Coenzyme A + PA(a-25:0/22:0); catalyst: 1-Acyl-sn-glycerol-3-phosphate acyltransferase
4. PA(a-25:0/22:0) + Water => DG(a-25:0/22:0/0:0) + Phosphate; catalyst: Phosphatidate phosphatase
5. DG(a-25:0/22:0/0:0) + Isoheneicosanoyl-CoA => TG(a-25:0/22:0/i-21:0) + Coenzyme A; catalyst: Diacylglycerol O-acyltransferase

Proteins:
Glycerol-3-phosphate dehydrogenase [NAD(+)], cytoplasmic (GPD1, Q5EA88)

Metabolites:
Anteisopentacosanoyl-CoA; Coenzyme A; DG(a-25:0/22:0/0:0); Dihydroxyacetone phosphate; Docosanoyl-CoA; Glycerol 3-phosphate; Hydrogen Ion; Isoheneicosanoyl-CoA; LysoPA(a-25:0/0:0); NAD; NADH; PA(a-25:0/22:0); Phosphate; TG(a-25:0/22:0/i-21:0); Water

Summary:
A triglyceride (TG, triacylglycerol, TAG, or triacylglyceride) is an ester derived from glycerol and three fatty acids. Triglycerides are the main constituents of body fat in humans and other animals, as well as vegetable fat. They are also present in the blood to enable the bidirectional transference of adipose fat and blood glucose from the liver, and are a major component of human skin oils. (Wikipedia) De novo biosynthesis of triglycerides is also known as the phosphatidic acid pathway, and it is mainly associated with the liver and adipose tissue. All membrane-localized enzymes are coloured dark green in the image. First, dihydroxyacetone phosphate (or glycerone phosphate) from glycolysis is used by the cytosolic enzyme glycerol-3-phosphate dehydrogenase [NAD(+)] to synthesize sn-glycerol 3-phosphate. Second, the mitochondrial outer membrane enzyme glycerol-3-phosphate acyltransferase esterifies an acyl-group to the sn-1 position of sn-glycerol 3-phosphate to form 1-acyl-sn-glycerol 3-phosphate (lysophosphatidic acid or LPA). The next three steps are localized to the endoplasmic reticulum membrane. The enzyme 1-acyl-sn-glycerol-3-phosphate acyltransferase converts LPA into phosphatidic acid (1,2-diacyl-sn-glycerol 3-phosphate) by esterifying an acyl-group to the sn-2 position of the glycerol backbone. Next, magnesium-dependent phosphatidate phosphatase catalyzes the conversion of phosphatidic acid into diacylglycerol. Last, the enzyme diacylglycerol O-acyltransferase synthesizes triacylglycerol from diacylglycerol and a fatty acyl-CoA.

Pathway: De Novo Triacylglycerol Biosynthesis TG(a-25:0/22:0/i-21:0) (PW164896)